Alanine, aspartate and glutamate metabolism in Homo sapiens
Subsystem of blankName (saracardoso/Metabolic_Models), a genome-scale metabolic model of Homo sapiens. It holds 37 reactions and 37 genes.

1. MAR03822, EC 1.5.1.12
   1-pyrroline-5-carboxylate + 2 H2O + NAD+ -> glutamate + H+ + NADH  (mitochondria)
   Genes: ALDH4A1 Closed in the default model.

2. MAR03802, EC 1.4.1.3
   AKG + 2 H+ + NADH + NH3 <-> glutamate + H2O + NAD+  (mitochondria)
   Genes: GLUD1 or GLUD2
   Evidence: PMID 11254391, 3377777

3. MAR04109, EC 2.6.1.2
   AKG + alanine <-> glutamate + pyruvate  (mitochondria)
   Genes: GPT2
   Evidence: PMID 15663181, 2088925, 454616

4. MAR04693, EC 2.6.1.19
   4-aminobutyrate + AKG <-> glutamate + succinate semialdehyde  (mitochondria)
   Genes: ABAT

5. MAR04287, EC 1.2.1.16
   H2O + NADP+ + succinate semialdehyde -> 2 H+ + NADPH + succinate  (mitochondria)
   Genes: LDHA
   Evidence: PMID 4066712, 7814412

6. MAR04285, EC 1.2.1.24, 1.2.1.16
   H2O + NAD+ + succinate semialdehyde -> 2 H+ + NADH + succinate  (mitochondria)
   Genes: ALDH5A1 or KIAA0319
   Evidence: PMID 3190233, 656447, 7616245, 7814412 Closed in the default model.

7. Formation of 4-Hydroxy-Butyrate (MAR11565), EC 2.3.1.9
   H+ + NADH + succinate semialdehyde -> NAD+ + 4-Hydroxy-Butyrate  (mitochondria)
   Evidence: PMID 9553943, 3126356

8. MAR04197, EC 2.6.1.15, 2.6.1.63
   glutamine + pyruvate -> 2-oxoglutaramate + alanine  (mitochondria)
   Genes: AADAT or KYAT3
   Evidence: PMID 12850267, 1296212, 3003500, 4762917, 4797019, 4822504, 5059882 Closed in the default model.

9. MAR04115, EC 3.5.1.3
   2-oxoglutaramate + H2O -> AKG + H+ + NH3  (mitochondria)
   Genes: NIT2
   Evidence: PMID 3003502, 319948, 4436326, 5114531, 894284 Closed in the default model.

10. MAR03804, EC 1.4.1.3
   AKG + 2 H+ + NADPH + NH3 -> glutamate + H2O + NADP+  (mitochondria)
   Genes: GLUD1 or GLUD2
   Evidence: PMID 11254391, 3377777 Closed in the default model.

11. MAR03827, EC 2.6.1.1
   AKG + aspartate -> glutamate + OAA  (mitochondria)
   Genes: GOT2
   Evidence: PMID 3207426, 7499788, 7719646 Closed in the default model.

12. MAR03865, EC 2.6.1.1, 2.6.1.7
   3-sulfinoalanine + AKG + H+ -> 3-sulfinylpyruvic acid + glutamate  (mitochondria)
   Genes: GOT2 Closed in the default model.

13. MAR06780, EC 2.6.1.5, 2.6.1.57, 2.6.1.1
   AKG + tyrosine -> 4-hydroxyphenylpyruvate + glutamate  (mitochondria)
   Genes: GOT2 or TAT Closed in the default model.

14. MAR03862, EC 3.4.19.5
   asparagine + H2O -> aspartate + H+ + NH3  (mitochondria)
   Genes: ASRGL1 or ASPG Closed in the default model.

15. MAR08626
   acetyl-CoA + aspartate -> CoA + H+ + N-acetyl-L-aspartate  (mitochondria)
   Genes: ASPNAT Closed in the default model.

16. MAR03870, EC 1.8.1.7
   GSSG + H+ + NADPH -> 2 GSH + NADP+  (mitochondria)
   Genes: GSR
   Evidence: PMID 10708558, 10781871, 1154381, 12821209, 237922, 3003504, 31912, 4380255, 6170346, 8981046, 9621574 Closed in the default model.

17. MAR03873, EC 6.3.4.16
   2 ATP + CO2 + H2O + NH3 -> 2 ADP + carbamoyl-phosphate + 2 H+ + Pi  (mitochondria)
   Genes: CPS1
   Evidence: PMID 15897806, 175068, 2893372, 3886433, 4347313, 7248316 Closed in the default model.

18. MAR08654, EC 6.3.4.16
   2 ATP + HCO3- + NH3 -> 2 ADP + carbamoyl-phosphate + H+ + Pi  (mitochondria)
   Genes: CPS1 Closed in the default model.

19. MAR03892, EC 3.5.1.2, 3.5.1.38
   glutamine + H2O -> glutamate + H+ + NH3  (mitochondria)
   Genes: GLS
   Evidence: PMID 11015561, 11130979, 17267261, 6704422

20. MAR04118, EC 1.8.1.7
   GSSG + H+ + NADPH -> 2 GSH + NADP+  (cytosol)
   Genes: GSR
   Evidence: PMID 10708558, 10781871, 1154381, 12821209, 237922, 3003504, 31912, 4380255, 6170346, 8981046, 9621574 Closed in the default model.

21. MAR06969, EC 3.5.1.15
   H2O + N-acetyl-L-asparagine -> acetate + asparagine  (cytosol)
   Genes: ASPA or ACY3
   Evidence: PMID 10837925, 8252036 Closed in the default model.

22. MAR04172, EC 3.5.1.1, 3.5.1.38
   asparagine + H2O -> aspartate + H+ + NH3  (cytosol)
   Genes: ASRGL1 or ASPG
   Evidence: PMID 4311065, 4894450 Closed in the default model.

23. MAR03811, EC 6.3.4.5
   aspartate + ATP + citrulline -> AMP + argininosuccinate + H+ + PPi  (cytosol)
   Genes: ASS1
   Evidence: PMID 12055339, 518841, 6194510, 650761, 652976, 7776957 Closed in the default model.

24. MAR03813, EC 4.3.2.1
   arginine + fumarate <-> argininosuccinate  (cytosol)
   Genes: ASL or CRCP
   Evidence: PMID 11092456, 12055339

25. MAR03829, EC 2.6.1.1
   AKG + aspartate <-> glutamate + OAA  (cytosol)
   Genes: GOT1 or GOT1L1
   Evidence: PMID 3207426, 7499788, 7719646

26. MAR03890, EC 6.3.1.2
   ATP + glutamate + NH3 -> ADP + glutamine + Pi  (cytosol)
   Genes: GLUL or LGSN
   Evidence: PMID 11080211, 1356223, 14583610, 16213501, 7595668, 8838581, 9053810 Closed in the default model.

27. MAR09802, EC 3.5.1.2, 3.5.1.38
   glutamine + H2O -> glutamate + H+ + NH3  (cytosol)
   Genes: GLS2
   Evidence: PMID 11015561, 11130979, 17267261, 6704422 Closed in the default model.

28. MAR04690, EC 4.1.1.15
   glutamate + H+ -> 4-aminobutyrate + CO2  (cytosol)
   Genes: GAD1 or GAD2 Closed in the default model.

29. MAR06970, EC 2.6.1.2
   (S)-2-aminobutanoate + AKG <-> 2-oxobutyrate + glutamate  (cytosol)
   Genes: GPT
   Evidence: PMID 6820415

30. MAR03903, EC 6.3.5.4
   aspartate + ATP + glutamine + H2O -> AMP + asparagine + glutamate + H+ + PPi  (cytosol)
   Genes: ASNS
   Evidence: PMID 4216348 Closed in the default model.

31. MAR04196, EC 2.6.1.15, 2.6.1.63
   glutamine + pyruvate -> 2-oxoglutaramate + alanine  (cytosol)
   Genes: KYAT1
   Evidence: PMID 12850267, 1296212, 3003500, 4762917, 4797019, 4822504, 5059882 Closed in the default model.

32. MAR04114, EC 3.5.1.3
   2-oxoglutaramate + H2O -> AKG + H+ + NH3  (cytosol)
   Genes: NIT2
   Evidence: PMID 3003502, 319948, 4436326, 5114531, 894284 Closed in the default model.

33. MAR03899, EC 2.6.1.2
   AKG + alanine -> glutamate + pyruvate  (cytosol)
   Genes: GPT
   Evidence: PMID 15663181, 2088925, 454616 Closed in the default model.

34. MAR07642
   D-alanine <-> alanine  (cytosol)
   Genes: PLPBP

35. MAR03831, EC 4.3.1.1
   aspartate -> fumarate + H+ + NH3  (cytosol)
   Genes: FH Closed in the default model.

36. MAR07641, EC 1.4.3.1
   D-aspartate + H2O + O2 -> H+ + H2O2 + NH3 + OAA  (peroxisome)
   Genes: DDO

37. MAR08628, EC 3.5.1.15
   H2O + N-acetyl-L-aspartate -> acetate + aspartate  (cytosol)
   Genes: ASPA or ACY3 Closed in the default model.